One subsystem of EMBL GEMs Prevotella timonensis 4401737 DSM 22865 JCM 15640, a genome-scale metabolic model of Prevotella timonensis 4401737 DSM 22865 JCM 15640: 6 reactions and 12 genes.
The model file names no subsystems; reactions are grouped by the subsystem or pathway that their identifiers have in BiGG, VMH, KEGG or MetaCyc, so a group may be only a fragment of its pathway.

reaction | equation | compartment | EC | gene rule | PMID
Calcium transport via ABC system | ATP [cytosol] + H2O [cytosol] + Calcium [extracellular space] => ADP [cytosol] + Calcium [cytosol] + H+ [cytosol] + Phosphate [cytosol] | several | 3.6.3.8 | BN35_RS05390 [WP_028900958_1] | -
Cytochrome oxidase bd (ubiquinol-8: 2 protons) | 2 H+ [cytosol] + 0.5 O2 [cytosol] + Ubiquinol-8 [cytosol] => H2O [cytosol] + Ubiquinone-8 [cytosol] + 2 H+ [extracellular space] | several | - | BN35_RS09580 [WP_025073073_1] and WP_036893693.1 | -
Cytochrome oxidase bd (menaquinol-8: 2 protons) (periplasm) | 2 H+ [cytosol] + Menaquinol 8 [cytosol] + 0.5 O2 [cytosol] => H2O [cytosol] + Menaquinone 8 [cytosol] + 2 H+ [periplasm] | several | - | BN35_RS09580 [WP_025073073_1] and WP_036893693.1 | -
Cytochrome oxidase bd (ubiquinol-8: 2 protons) (periplasm) | 2 H+ [cytosol] + 0.5 O2 [cytosol] + Ubiquinol-8 [cytosol] => H2O [cytosol] + Ubiquinone-8 [cytosol] + 2 H+ [periplasm] | several | - | BN35_RS09580 [WP_025073073_1] and WP_036893693.1 | -
NADH dehydrogenase (ubiquinone-8 ) | H+ + NADH + Ubiquinone-8 => NAD+ + Ubiquinol-8 | cytosol | - | BN35_RS07280 [WP_036893188_1] | -
Thioredoxin reductase (NADPH) | H+ + NADPH + Oxidized thioredoxin => NADP+ + Reduced thioredoxin | cytosol | 1.8.1.9 | BN35_RS12800 [WP_025071927_1] or ahpF [WP_025072994_1] or trxB [WP_028901127_1] or WP_051275196.1 or WP_081411458.1 or (trxA [WP_008122848_1] and trxB [WP_028901127_1]) or (BN35_RS04610 [WP_025072747_1] and trxB [WP_028901127_1]) or (BN35_RS12875 [WP_025072984_1] and trxB [WP_028901127_1]) or (trxB [WP_028901127_1] and WP_051275196.1) | -

Genes: BN35_RS05390, BN35_RS09580, WP_036893693.1, BN35_RS07280, BN35_RS12800, ahpF, trxB, WP_051275196.1, WP_081411458.1, trxA, BN35_RS04610, BN35_RS12875

Subsystem: Oxidative Phosphorylation